bg11-EX_photon_e478.046-treatment_5h_37.5Context_Model (extrevaro/e-merlin): Terpenoid backbone biosynthesis
Organism: an organism or community that the file does not name
3 reactions and 2 genes.
The model file names no subsystems; reactions are grouped by the subsystem or pathway that their identifiers have in BiGG, VMH, KEGG or MetaCyc, so a group may be only a fragment of its pathway.

- NADPH + 2-C-methyl-D-erythritol 2,4-cyclodiphosphate => H2O + NADP+ + 1-hydroxy-2-methyl-2-(E)-butenyl 4-diphosphate in the cytosol. 2C-methyl-D-erythritol 2,4 cyclodiphosphate dehydratase, encoded by SGL_RS07775.
- H+ + NADPH + 1-hydroxy-2-methyl-2-(E)-butenyl 4-diphosphate => H2O + NADP+ + Dimethylallyl diphosphate in the cytosol. 1-hydroxy-2-methyl-2-(E)-butenyl 4-diphosphate reductase (dmpp) (EC 1.17.1.2), encoded by SGL_RS13250.
- H+ + NADPH + 1-hydroxy-2-methyl-2-(E)-butenyl 4-diphosphate => H2O + NADP+ + Isopentenyl diphosphate in the cytosol. 1-hydroxy-2-methyl-2-(E)-butenyl 4-diphosphate reductase (ipdp) (EC 1.17.1.2), encoded by SGL_RS13250.

Genes: SGL_RS13250, SGL_RS07775